Pathway: Cysteine and methionine metabolism - Ornithobacterium rhinotracheale ORT-UMN 88
KEGG pathway ori00270
Organism: Ornithobacterium rhinotracheale ORT-UMN 88 (Prokaryotes > Bacteria > Bacteroidota > Ornithobacterium)
Projected from a reference pathway through KEGG orthologs, so not all of it need apply to this organism.
Class: Metabolism > Amino acid metabolism

Cysteine biosynthesis, serine => cysteine (module M00021, complete in this genome)
1) L-Serine <=> O-Acetyl-L-serine. L-Serine + Acetyl-CoA <=> O-Acetyl-L-serine + CoA (R00586, EC 2.3.1.30). Catalysed by serine O-acetyltransferase: Q785_03380.
2) O-Acetyl-L-serine + Hydrogen sulfide => L-Cysteine. O-Acetyl-L-serine + Hydrogen sulfide <=> L-Cysteine + Acetate (R00897, EC 2.5.1.47). Catalysed by cysteine synthase: Q785_03375.

Cysteine biosynthesis, methionine => cysteine (module M00609, partly present)
1) L-Methionine => S-Adenosyl-L-methionine. Orthophosphate + Diphosphate + S-Adenosyl-L-methionine <=> ATP + L-Methionine + H2O (R00177, EC 2.5.1.6). Catalysed by S-adenosylmethionine synthetase: Q785_01580.
2) S-Adenosyl-L-methionine => S-Adenosyl-L-homocysteine. Reaction R10404. No gene is listed for this step.
3) S-Adenosyl-L-homocysteine => S-Ribosyl-L-homocysteine. S-Adenosyl-L-homocysteine + H2O <=> S-Ribosyl-L-homocysteine + Adenine (R00194, EC 3.2.2.9). Catalysed by adenosylhomocysteine nucleosidase: Q785_09490.
4) S-Ribosyl-L-homocysteine => L-Homocysteine. S-Ribosyl-L-homocysteine <=> (S)-4,5-Dihydroxypentane-2,3-dione + L-Homocysteine (R01291, EC 4.4.1.21). Catalysed by S-ribosylhomocysteine lyase: Q785_09485.
5) L-Homocysteine => L-Cystathionine. Reaction R10305. No gene is listed for this step.
6) L-Cystathionine <=> L-Cysteine. Reaction R01001. No gene is listed for this step.

Further reactions
5'-Methylthioadenosine => 5-Methylthio-D-ribose. 5'-Methylthioadenosine + H2O <=> Adenine + 5-Methylthio-D-ribose (R01401, EC 3.2.2.9). Catalysed by adenosylhomocysteine nucleosidase: Q785_09490.
L-Aspartate => 4-Phospho-L-aspartate. ATP + L-Aspartate <=> ADP + 4-Phospho-L-aspartate (R00480, EC 2.7.2.4). Catalysed by aspartate kinase: Q785_05390.
4-Phospho-L-aspartate => L-Aspartate 4-semialdehyde. L-Aspartate 4-semialdehyde + Orthophosphate + NADP+ <=> 4-Phospho-L-aspartate + NADPH + H+ (R02291, EC 1.2.1.11). Catalysed by aspartate-semialdehyde dehydrogenase: Q785_07850.
L-Cystathionine => L-Homocysteine. L-Cystathionine + H2O <=> L-Homocysteine + Ammonia + Pyruvate (R01286, EC 4.4.1.13). Catalysed by cysteine-S-conjugate beta-lyase: Q785_02130.
L-Serine + L-Homocysteine => L-Cystathionine. L-Serine + L-Homocysteine <=> L-Cystathionine + H2O (R01290, EC 4.2.1.22). Catalysed by cystathionine beta-synthase: Q785_10745.
2-Oxobutanoate <=> (S)-2-Aminobutanoate. (S)-2-Aminobutanoate + 2-Oxoglutarate <=> 2-Oxobutanoate + L-Glutamate (R10991, EC 2.6.1.42). Catalysed by branched-chain amino acid aminotransferase: Q785_02435, Q785_11555.
L-Cysteine <=> Pyruvate. L-Cysteine + H2O <=> Hydrogen sulfide + Pyruvate + Ammonia (R00782, EC 4.4.1.13). Catalysed by cysteine-S-conjugate beta-lyase: Q785_02130.
3-Sulfino-L-alanine => 3-Sulfinylpyruvate. 3-Sulfino-L-alanine + 2-Oxoglutarate <=> 3-Sulfinylpyruvate + L-Glutamate (R02619, EC 2.6.1.1). Catalysed by aspartate aminotransferase: Q785_02965, Q785_04555.
L-Cysteine <=> Mercaptopyruvate. L-Cysteine + 2-Oxoglutarate <=> Mercaptopyruvate + Glutamate (R00896, EC 2.6.1.1). Catalysed by aspartate aminotransferase: Q785_02965, Q785_04555.
L-Cysteate <=> 3-Sulfopyruvate. L-Cysteate + 2-Oxoglutarate <=> 3-Sulfopyruvate + L-Glutamate (R02433, EC 2.6.1.1). Catalysed by aspartate aminotransferase: Q785_02965, Q785_04555.
L-Cystine => Thiocysteine. L-Cystine + H2O <=> Pyruvate + Ammonia + Thiocysteine (R02408, EC 4.4.1.13). Catalysed by cysteine-S-conjugate beta-lyase: Q785_02130.
L-Serine => Dehydroalanine. L-Serine <=> Dehydroalanine + H2O (R00590, EC 4.3.1.17). Catalysed by L-serine dehydratase: Q785_11095.
O-Phospho-L-serine <=> 3-Phosphonooxypyruvate. O-Phospho-L-serine + 2-Oxoglutarate <=> 3-Phosphonooxypyruvate + L-Glutamate (R04173, EC 2.6.1.52). Catalysed by phosphoserine aminotransferase: Q785_00980.
3-Phosphonooxypyruvate <=> 3-Phospho-D-glycerate. 3-Phospho-D-glycerate + NAD+ <=> 3-Phosphonooxypyruvate + NADH + H+ (R01513, EC 1.1.1.95). Catalysed by D-3-phosphoglycerate dehydrogenase / 2-oxoglutarate reductase: Q785_00975, Q785_02610.
O-Phospho-L-serine => L-Cysteine. O-Phospho-L-serine + Hydrogen sulfide <=> L-Cysteine + Orthophosphate (R07274, EC 2.5.1.47). Catalysed by cysteine synthase: Q785_03375.
1-Aminocyclopropane-1-carboxylate => 2-Oxobutanoate. 1-Aminocyclopropane-1-carboxylate + H2O <=> 2-Oxobutanoate + Ammonia (R00997, EC 3.5.99.7). Catalysed by 1-aminocyclopropane-1-carboxylate deaminase: Q785_06445.
L-Methionine S-oxide => L-Methionine. L-Methionine + Thioredoxin disulfide + H2O <=> L-Methionine S-oxide + Thioredoxin (R02025, EC 1.8.4.14). Catalysed by L-methionine (R)-S-oxide reductase: Q785_03000.
(2R)-3-Sulfolactate <=> 3-Sulfopyruvate. (2R)-3-Sulfolactate + NAD+ <=> 3-Sulfopyruvate + NADH + H+ (R07136, EC 1.1.1.37). Catalysed by malate dehydrogenase: Q785_06525.

Modules complete in this genome
Cysteine biosynthesis, serine => cysteine (M00021)
